One subsystem of Generated by homology with MetaCyc database (JunGeng/Microbiota-D3), a genome-scale metabolic model of Odoribacter splanchnicus DSM 20712: 5 reactions and 5 genes.

reaction | equation | compartment | EC | gene rule | PMID
1-deoxy-D-xylulose-5-phosphate synthase;1-deoxy-D-xylulose 5-phosphate synthase;1-deoxyxylulose-5-phosphate synthase | D-glyceraldehyde 3-phosphate + H+ + pyruvate -> CO2 + 1-deoxy-D-xylulose 5-phosphate | system | 2.2.1.7 | dxs [WP_041556859.1] | -
1-deoxy-D-xylulose 5-phosphate reductoisomerase;1-deoxy-D-ribulose 5-phosphate reductoisomerase | 2-C-methyl-D-erythritol 4-phosphate + NADP+ <-> 1-deoxy-D-xylulose 5-phosphate + NADPH + H+ | system | 1.1.1.267 | CKW01_RS08305 [WP_013611874.1] | -
4-(cytidine 5'-diphospho)-2-C-methyl-D-erythritol kinase;4-diphosphocytidyl-2-C-methyl-D-erythritol kinase | 4-(cytidine 5'-diphospho)-2-C-methyl-D-erythritol + ATP -> 2-phospho-4-(cytidine 5'-diphospho)-2-C-methyl-D-erythritol + ADP + H+ | system | 2.7.1.148 | ispE [WP_013610915.1] | -
2-C-methyl-D-erythritol 2,4-cyclodiphosphate synthase;2C-methyl-D-erythritol 2,4-cyclodiphosphate synthase | 2-phospho-4-(cytidine 5'-diphospho)-2-C-methyl-D-erythritol -> 2-C-methyl-D-erythritol-2,4-cyclodiphosphate + CMP | system | 4.6.1.12 | ispF [WP_013612367.1] | -
4-hydroxy-3-methylbut-2-en-1-yl diphosphate synthase | 2-C-methyl-D-erythritol-2,4-cyclodiphosphate + H+ + 2 Reduced-ferredoxins -> (E)-4-hydroxy-3-methylbut-2-en-1-yl diphosphate + 2 Oxidized-ferredoxins + H2O | system | 1.17.7.1 | ispG [WP_013613075.1] | -

Genes: ispG, ispF, dxs, CKW01_RS08305, ispE

Subsystem: methylerythritol phosphate pathway II